One subsystem of Path2Models BMID000000140875, a genome-scale metabolic model of Aeromonas salmonicida (strain A449): 5 reactions and 6 genes.
The model assigns no subsystems; reactions are grouped by the KEGG pathway of their KEGG reaction, so a group may be only a fragment of its pathway. Arrows are two-way because the pipeline did not curate directions.

1. (S)-3-Hydroxybutanoyl-CoA hydro-lyase, EC 4.2.1.-, 4.2.1.116, 4.2.1.17, 4.2.1.55
   H2O + crotonoyl-CoA(4-) <-> (S)-3-hydroxybutanoyl-CoA(4-)  (intracellular)
   Genes: ASA_2145 or ASA_4250

2. (S)-3-Hydroxybutanoyl-CoA:NADP+ oxidoreductase, EC 1.1.1.157, 1.1.1.35
   H(+) + acetoacetyl-CoA(4-) + NADPH <-> (S)-3-hydroxybutanoyl-CoA(4-) + NADP(+)  (intracellular)
   Genes: ASA_2145 or ASA_4250

3. Acetyl-CoA:acetyl-CoA C-acetyltransferase, EC 2.3.1.16, 2.3.1.9
   CoA + acetoacetyl-CoA(4-) <-> 2 acetyl-CoA(4-)  (intracellular)
   Genes: ASA_2159

4. Succinyl-CoA:acetyl-CoA C-acyltransferase, EC 2.3.1.-, 2.3.1.16, 2.3.1.174
   CoA + 3-oxoadipyl-CoA(5-) <-> acetyl-CoA(4-) + succinyl-CoA(5-)  (intracellular)
   Genes: ASA_2146 or ASA_4251

5. acetaldehyde:NAD+ oxidoreductase (CoA-acetylating), EC 1.2.1.10
   H(+) + NADH(2-) + acetyl-CoA(4-) <-> CoA + acetaldehyde + NAD(+)  (intracellular)
   Genes: ASA_1695

Subsystem: Benzoate degradation